# Selenocompound metabolism - Streptococcus agalactiae COH1
KEGG pathway sagt00450
Organism: Streptococcus agalactiae COH1 (Prokaryotes > Bacteria > Bacilli > Streptococcus)
Derived from the reference map by orthology, which does not show that the pathway is active here.
Class: Metabolism > Metabolism of other amino acids

Reactions:
* L-Selenocysteine => L-Alanine + Hydrogen selenide. L-Selenocysteine + Reduced acceptor <=> Hydrogen selenide + L-Alanine + Acceptor (R03599, EC 4.4.1.16). Catalysed by cysteine desulfurase / selenocysteine lyase: GBSCOH1_0144.
* L-Selenocystathionine => Selenohomocysteine. L-Selenocystathionine + H2O <=> Selenohomocysteine + Ammonia + Pyruvate (R04941, EC 4.4.1.13). Catalysed by cysteine-S-conjugate beta-lyase: GBSCOH1_1437.
* Selenohomocysteine => L-Selenomethionine. Selenohomocysteine + 5-Methyltetrahydropteroyltri-L-glutamate <=> L-Selenomethionine + Tetrahydropteroyltri-L-glutamate (R09365, EC 2.1.1.13, 2.1.1.14). Catalysed by 5-methyltetrahydropteroyltriglutamate--homocysteine methyltransferase: GBSCOH1_1850; methionine synthase / methylenetetrahydrofolate reductase (NADH): GBSCOH1_1849.
* L-Selenomethionine => Selenomethionyl-tRNA(Met). ATP + L-Selenomethionine + tRNA(Met) <=> AMP + Diphosphate + Selenomethionyl-tRNA(Met) (R04773, EC 6.1.1.10). Catalysed by methionyl-tRNA synthetase: GBSCOH1_1411.
* Selenite => Hydrogen selenide. Hydrogen selenide + 3 NADP+ + 3 H2O <=> Selenite + 3 NADPH + 5 H+ (R03596, EC 1.8.1.9). Catalysed by thioredoxin reductase (NADPH): GBSCOH1_0277.
* Methylselenic acid => Methaneselenol. 2 NADPH + 2 H+ + Methylselenic acid <=> 2 NADP+ + 2 H2O + Methaneselenol (R09372, EC 1.8.1.9). Catalysed by thioredoxin reductase (NADPH): GBSCOH1_0277.
